dZTP biosynthesis in an organism or community that the file does not name
Subsystem of C_acetobutylicum (DriesClose/Validation-PaRMMoSaHN), a genome-scale metabolic model of an organism or community that the file does not name. It holds 31 reactions and 7 genes.

reaction | equation | compartment | EC | gene rule | PMID
rxn00076_c0: NAD+ phosphohydrolase | H2O + NAD → 2 H+ + AMP + Nicotinamide ribonucleotide | cytosol | 3.6.1.23, 3.6.1.9, 3.6.1.19 | BCPNCO_06515 or BCPNCO_07435 or BCPNCO_16420 or BCPNCO_17355 | -
rxn00107_c0: ATP:2'-deoxy-5-hydroxymethylcytidine-5'-diphosphate phosphotransferase | ATP + 2'-Deoxy-5-hydroxymethylcytidine-5'-diphosphate ⇌ ADP + 2'-Deoxy-5-hydroxymethylcytidine-5'-triphosphate | cytosol | 2.7.4.6 | BCPNCO_15880 | -
rxn00117_c0: ATP:UDP phosphotransferase | ATP + UDP ⇌ ADP + UTP | cytosol | 2.7.4.6 | BCPNCO_15880 | -
rxn00463_c0: Uridine triphosphate pyrophosphohydrolase | H2O + UTP → PPi + 2 H+ + UMP | cytosol | 3.6.1.23, 3.6.1.9, 3.6.1.19 | BCPNCO_06515 or BCPNCO_07435 or BCPNCO_16420 | -
rxn00121_c0: FAD nucleotidohydrolase | H2O + FAD → 2 H+ + AMP + FMN | cytosol | 3.6.1.23, 3.6.1.9, 3.6.1.19 | BCPNCO_06515 or BCPNCO_07435 or BCPNCO_16420 | -
rxn00212_c0: UDP-glucose glucophosphohydrolase | H2O + UDP-glucose → 2 H+ + UMP + Glucose-1-phosphate | cytosol | 3.6.1.23, 3.6.1.9, 3.6.1.19 | BCPNCO_06515 or BCPNCO_07435 or BCPNCO_16420 | -
rxn00237_c0: ATP:GDP phosphotransferase | ATP + GDP ⇌ ADP + GTP | cytosol | 2.7.4.6 | BCPNCO_15880 | -
rxn00238_c0: ATP:nucleoside-diphosphate phosphotransferase | ATP + NDP ⇌ ADP + NTP | cytosol | 2.7.4.6 | BCPNCO_15880 | -
rxn00301_c0: GTP diphosphohydrolase (diphosphate-forming) | H2O + GTP → PPi + 2 H+ + GMP | cytosol | 3.6.1.23, 3.6.1.9, 3.6.1.19 | BCPNCO_06515 or BCPNCO_07435 or BCPNCO_16420 | -
rxn00239_c0: ATP:GMP phosphotransferase | H+ + ATP + GMP ⇌ ADP + GDP | cytosol | 2.7.4.8 | BCPNCO_08870 | -
rxn00359_c0: 3'-phosphoadenylyl-sulfate sulfohydrolase | H2O + 3-phosphoadenylylsulfate → 2 H+ + Adenosine 3-5-bisphosphate + Sulfate | cytosol | 3.6.1.23, 3.6.1.9, 3.6.1.19 | BCPNCO_06515 or BCPNCO_07435 or BCPNCO_16420 | -
rxn00409_c0: ATP:CDP phosphotransferase | ATP + CDP ⇌ ADP + CTP | cytosol | 2.7.4.6 | BCPNCO_15880 | -
rxn00515_c0: ATP:IDP phosphotransferase | ATP + IDP ⇌ ADP + ITP | cytosol | 2.7.4.6 | BCPNCO_15880 | -
rxn00514_c0: Inosine 5'-triphosphate pyrophosphohydrolase | H2O + ITP → PPi + 2 H+ + IMP | cytosol | 3.6.1.23, 3.6.1.9, 3.6.1.19 | BCPNCO_06515 or BCPNCO_07435 or BCPNCO_16420 | -
rxn00800_c0: N6-(1,2-dicarboxyethyl)AMP AMP-lyase (fumarate-forming) | Adenylosuccinate ⇌ AMP + Fumarate | cytosol | 4.3.2.2 | BCPNCO_09400 | -
rxn03136_c0: 1-(5'-Phosphoribosyl)-5-amino-4-(N-succinocarboxamide)-imidazole AMP-lyase | SAICAR ⇌ H+ + Fumarate + AICAR | cytosol | 4.3.2.2 | BCPNCO_09400 | -
rxn00839_c0: ATP:dADP phosphotransferase | ATP + dADP ⇌ ADP + dATP | cytosol | 2.7.4.6 | BCPNCO_15880 | -
rxn01512_c0: ATP:dTDP phosphotransferase | ATP + dTDP ⇌ ADP + TTP | cytosol | 2.7.4.6 | BCPNCO_15880 | -
rxn01673_c0: ATP:dCDP phosphotransferase | ATP + dCDP ⇌ ADP + dCTP | cytosol | 2.7.4.6 | BCPNCO_15880 | -
rxn01678_c0: ATP:dUDP phosphotransferase | ATP + dUDP ⇌ ADP + dUTP | cytosol | 2.7.4.6 | BCPNCO_15880 | -
rxn01519_c0: dUTP nucleotidohydrolase | H2O + dUTP → PPi + 2 H+ + dUMP | cytosol | 3.6.1.23, 3.6.1.9, 3.6.1.19 | BCPNCO_06515 or BCPNCO_07435 or BCPNCO_16420 | -
rxn01962_c0: XTP pyrophosphohydrolase | H2O + XTP → PPi + 2 H+ + XMP | cytosol | 3.6.1.23, 3.6.1.9, 3.6.1.19 | BCPNCO_06515 or BCPNCO_07435 or BCPNCO_16420 | -
rxn02154_c0: Deamino-NAD+ nucleotidohydrolase | H2O + Deamido-NAD → 2 H+ + AMP + Nicotinate ribonucleotide | cytosol | 3.6.1.23, 3.6.1.9, 3.6.1.19 | BCPNCO_06515 or BCPNCO_07435 or BCPNCO_16420 or BCPNCO_17355 | -
rxn02176_c0: Dephospho-CoA nucleotidohydrolase | H2O + Dephospho-CoA → 2 H+ + AMP + Phosphopantetheine | cytosol | 3.6.1.23, 3.6.1.9, 3.6.1.19 | BCPNCO_06515 or BCPNCO_07435 or BCPNCO_16420 | -
rxn02517_c0: ATP:dIDP phosphotransferase | ATP + dIDP ⇌ ADP + dITP | cytosol | 2.7.4.6 | BCPNCO_15880 | -
rxn02518_c0: 2'-Deoxyinosine-5'-triphosphate pyrophosphohydrolase | H2O + dITP → PPi + 2 H+ + dIMP | cytosol | 3.6.1.23, 3.6.1.9, 3.6.1.19 | BCPNCO_06515 or BCPNCO_07435 or BCPNCO_16420 | -
rxn05763_c0: Dinucleotide nucleotidohydrolase | H2O + Dinucleotide → 2 Mononucleotide | cytosol | 3.6.1.23, 3.6.1.9, 3.6.1.19 | BCPNCO_06515 or BCPNCO_07435 or BCPNCO_16420 | -
rxn11771_c0: inosine triphosphate pyrophosphatase | H2O + 6-Thioinosine-5'-triphosphate → PPi + H+ + 6-Thioinosine 5'-monophosphate | cytosol | 3.6.1.23, 3.6.1.9, 3.6.1.19 | BCPNCO_06515 or BCPNCO_07435 or BCPNCO_16420 | -
rxn01351_c0: 2'-Deoxyguanosine 5'-triphosphate diphosphohydrolase | H2O + dGTP → PPi + 2 H+ + dGMP | cytosol | 3.6.1.23, 3.6.1.9, 3.6.1.19 | BCPNCO_06515 or BCPNCO_07435 or BCPNCO_16420 | -
rxn01509_c0: ATP:(d)GMP phosphotransferase | H+ + ATP + dGMP ⇌ ADP + dGDP | cytosol | 2.7.4.8 | BCPNCO_08870 | -
rxn01353_c0: ATP:dGDP phosphotransferase | ATP + dGDP ⇌ ADP + dGTP | cytosol | 2.7.4.6 | BCPNCO_15880 | -